Glyoxylate Metabolism in an organism or community that the file does not name
Subsystem of lane122s000539_shovill (franciscozorrilla/soil_auxo), a genome-scale metabolic model of an organism or community that the file does not name. It holds 4 reactions and 3 genes.
The model file names no subsystems; reactions are grouped by the subsystem or pathway that their identifiers have in BiGG, VMH, KEGG or MetaCyc, so a group may be only a fragment of its pathway.

1. Glyoxalate carboligase (GLXCL), EC 4.1.1.47
   2 Glyoxylate + H+ → 2-Hydroxy-3-oxopropanoate + CO2  (cytosol)
   Genes: contig00007_40

2. Glycerate kinase (GLYCK), EC 2.7.1.31
   ATP + (R)-Glycerate → 3-Phospho-D-glycerate + ADP + H+  (cytosol)
   Genes: contig00005_25

3. Glycolate dehydrogenase (NAD) (GLYCLTDx), EC 1.1.1.26, 1.1.1.29, 1.1.1.79
   Glyoxylate + H+ + NADH → Glycolate + NAD+  (cytosol)
   Genes: contig00012_55

4. Glycolate dehydrogenase (NADP) (GLYCLTDy), EC 1.1.1.79
   Glyoxylate + H+ + NADPH → Glycolate + NADP+  (cytosol)
   Genes: contig00012_55

Genes: contig00007_40, contig00005_25, contig00012_55